One subsystem of output_orthofinder_from_IAI1 (PaulineGHG/aucomana), a genome-scale metabolic model of an organism or community that the file does not name: 6 reactions and 5 genes.

reaction | equation | compartment | EC | gene rule | PMID
fused IMP cyclohydrolase; phosphoribosylaminoimidazolecarboxamide formyltransferase | IMP + H2O <=> 5-formamido-1-(5-phospho-D-ribosyl)-imidazole-4-carboxamide | cytosol | - | UTI89_C3814 | -
fused IMP cyclohydrolase; phosphoribosylaminoimidazolecarboxamide formyltransferase | an N10-formyltetrahydrofolate + 5-amino-1-(5-phospho-D-ribosyl)imidazole-4-carboxamide <=> a tetrahydrofolate + 5-formamido-1-(5-phospho-D-ribosyl)-imidazole-4-carboxamide | cytosol | - | UTI89_C3814 | -
N5-carboxyaminoimidazole ribonucleotide synthase | 5-amino-1-(5-phospho-β-D-ribosyl)imidazole + ATP + hydrogencarbonate => 2 H+ + N5-carboxyaminoimidazole ribonucleotide + ADP + phosphate | cytosol | - | UTI89_C0550 | -
N5-carboxyaminoimidazole ribonucleotide mutase | N5-carboxyaminoimidazole ribonucleotide => 5-amino-1-(5-phospho-D-ribosyl)imidazole-4-carboxylate | cytosol | - | UTI89_C0551 | -
phosphoribosylaminoimidazole-succinocarboxamide synthetase | ATP + L-aspartate + 5-amino-1-(5-phospho-D-ribosyl)imidazole-4-carboxylate => H+ + ADP + phosphate + 5'-phosphoribosyl-4-(N-succinocarboxamide)-5-aminoimidazole | cytosol | - | UTI89_C2803 | -
adenylosuccinate lyase | 5'-phosphoribosyl-4-(N-succinocarboxamide)-5-aminoimidazole <=> 5-amino-1-(5-phospho-D-ribosyl)imidazole-4-carboxamide + fumarate | cytosol | - | UTI89_C1260 | -

Subsystem: inosine-5'-phosphate biosynthesis I